# Cardiolipin Biosynthesis CL(20:2(11Z,14Z)/18:2(9Z,12Z)/18:2(9Z,12Z)/20:4(5Z,8Z,11Z,14Z)) (SMP0242554)

Organism: Homo sapiens
Category: Metabolite Pathway / Metabolic

## Reactions among these elements
1. Dihydroxyacetone phosphate + NADH => Glycerol 3-phosphate + NAD; catalysed by Glycerol-3-phosphate dehydrogenase [NAD(+)], cytoplasmic (GPD1)
2. Eicosadienoyl-CoA + Glycerol 3-phosphate => Coenzyme A + LysoPA(20:2(11Z,14Z)/0:0); catalysed by Glycerol-3-phosphate acyltransferase (GPAM)
3. LysoPA(20:2(11Z,14Z)/0:0) + Linoleoyl-CoA => PA(20:2(11Z,14Z)/18:2(9Z,12Z)) + Coenzyme A; catalysed by 1-Acyl-sn-glycerol-3-phosphate acyltransferase epsilon (AGPAT5)
4. Cytidine triphosphate + PA(20:2(11Z,14Z)/18:2(9Z,12Z)) => Pyrophosphate + CDP-DG(20:2(11Z,14Z)/18:2(9Z,12Z)); catalysed by Phosphatidate cytidylyltransferase 2 (CDS2)
5. CDP-DG(20:2(11Z,14Z)/18:2(9Z,12Z)) + Glycerol 3-phosphate => PGP(20:2(11Z,14Z)/18:2(9Z,12Z)) + Cytidine monophosphate; catalysed by CDP-diacylglycerol--glycerol-3-phosphate 3-phosphatidyltransferase, mitochondrial (PGS1)

## Proteins
Glycerol-3-phosphate dehydrogenase [NAD(+)], cytoplasmic (GPD1, P21695); 1-Acyl-sn-glycerol-3-phosphate acyltransferase epsilon (AGPAT5, Q9NUQ2); Phosphatidate cytidylyltransferase 2 (CDS2, O95674); CDP-diacylglycerol--glycerol-3-phosphate 3-phosphatidyltransferase, mitochondrial (PGS1, Q32NB8); Phosphatidylglycerophosphatase and protein-tyrosine phosphatase 1 (PTPMT1, Q8WUK0); Cardiolipin synthase (CRLS1, Q9UJA2); Glycerol-3-phosphate acyltransferase

## Genes in the diagram
GPAM

## Metabolites
CDP-DG(18:2(9Z,12Z)/20:4(5Z,8Z,11Z,14Z)); CDP-DG(20:2(11Z,14Z)/18:2(9Z,12Z)); Coenzyme A; Cytidine monophosphate; Cytidine triphosphate; Dihydroxyacetone phosphate; Eicosadienoyl-CoA; Glycerol 3-phosphate; Hydrogen Ion; Linoleoyl-CoA; LysoPA(20:2(11Z,14Z)/0:0); NAD; NADH; PA(20:2(11Z,14Z)/18:2(9Z,12Z)); PG(16:0/16:0); PGP(20:2(11Z,14Z)/18:2(9Z,12Z)); Phosphate; Pyrophosphate; Water

## Summary
Cardiolipin (CL) is an important component of the inner mitochondrial membrane where it constitutes about 20% of the total lipid composition. It is essential for the optimal function of numerous enzymes that are involved in mitochondrial energy metabolism (Wikipedia). Cardiolipin biosynthesis occurs mainly in the mitochondria, but there also exists an alternative synthesis route for CDP-diacylglycerol that takes place in the endoplasmic reticulum. This second route may supplement this pathway. All membrane-localized enzymes are coloured dark green in the image. First, dihydroxyacetone phosphate (or glycerone phosphate) from glycolysis is used by the cytosolic enzyme glycerol-3-phosphate dehydrogenase [NAD(+)] to synthesize sn-glycerol 3-phosphate. Second, the mitochondrial outer membrane enzyme glycerol-3-phosphate acyltransferase esterifies an acyl-group to the sn-1 position of sn-glycerol 3-phosphate to form 1-acyl-sn-glycerol 3-phosphate (lysophosphatidic acid or LPA). Third, the enzyme 1-acyl-sn-glycerol-3-phosphate acyltransferase converts LPA into phosphatidic acid (PA or 1,2-diacyl-sn-glycerol 3-phosphate) by esterifying an acyl-group to the sn-2 position of the glycerol backbone. PA is then transferred to the inner mitochondrial membrane to continue cardiolipin synthesis. Fourth, magnesium-dependent phosphatidate cytidylyltransferase catalyzes the conversion of PA into CDP-diacylglycerol. Fifth, CDP-diacylglycerol--glycerol-3-phosphate 3-phosphatidyltransferase synthesizes phosphatidylglycerophosphate (PGP). Sixth, phosphatidylglycerophosphatase and protein-tyrosine phosphatase dephosphorylates PGP to form phosphatidylglycerol (PG). Last, cardiolipin synthase catalyzes the synthesis of cardiolipin by transferring a phosphatidyl group from a second CDP-diacylglycerol to PG. It requires a divalent metal cation cofactor.

## References
PMID 16678169, PMID 21173190, PMID 22409430, PMID 16460752, PMID 24549054, PMID 7772607, PMID 14702039, PMID 17974005